Inorganic Ion Transport and Metabolism in Escherichia coli (genome 562.51573)
Subsystem of BiGGr 562_51573, a genome-scale metabolic model of Escherichia coli (genome 562.51573). It holds 68 reactions and 70 genes.
The model file names no subsystems; reactions are grouped by the subsystem or pathway that their identifiers have in BiGG, VMH, KEGG or MetaCyc, so a group may be only a fragment of its pathway.

reaction | equation | compartment | EC | gene rule | PMID
SULabcpp: sulfate transport via ABC system (periplasm) | ATP(4-) [cytosol] + H2O [cytosol] + sulfate [periplasm] → ADP(3-) [cytosol] + hydron [cytosol] + phosphate [cytosol] + sulfate [cytosol] | several | 3.6.3.25 | (JMAGHBGH_03018 and JMAGHBGH_03019 and JMAGHBGH_03017 and JMAGHBGH_03020) or (JMAGHBGH_02829 and JMAGHBGH_02830 and JMAGHBGH_02828) or (JMAGHBGH_03017 and JMAGHBGH_03018 and JMAGHBGH_03019 and JMAGHBGH_00167) | -
NO2t2rpp: nitrite transport in via proton symport, reversible (periplasm) | hydron [periplasm] + nitrite [periplasm] ⇌ hydron [cytosol] + nitrite [cytosol] | several | - | JMAGHBGH_04356 or JMAGHBGH_00995 | -
CLt3_2pp: chloride transport out via proton antiport (2:1) (periplasm) | 2 chloride [periplasm] + hydron [cytosol] → 2 chloride [cytosol] + hydron [periplasm] | several | - | JMAGHBGH_04623 | -
Kt2pp: potassium transport in via proton symport (periplasm) | hydron [periplasm] + potassium(1+) [periplasm] → hydron [cytosol] + potassium(1+) [cytosol] | several | - | (JMAGHBGH_00726 and JMAGHBGH_04279 and JMAGHBGH_00013) or JMAGHBGH_04325 or JMAGHBGH_03452 | -
SELGTHR: selenate glutathione reductase | 4 glutathionate(1-) + 2 hydron + selenite(2-) → selenodiglutathione(2-) + glutathione disulfide(2-) + 3 H2O | cytosol | - | - | -
SELGTHR2: selenate glutathione reductase II | selenodiglutathione(2-) + hydron + NADPH(4-) → glutathioselenol(1-) + glutathionate(1-) + NADP(3-) | cytosol | - | - | -
SELGTHR3: selenate glutathione reductase III | glutathioselenol(1-) + NADPH(4-) → glutathionate(1-) + NADP(3-) + selanide | cytosol | - | - | -
ASR: arsenate reductase | arsenate(3-) + 2 glutathionate(1-) → arsenite(3-) + glutathione disulfide(2-) + H2O | cytosol | 1.20.4.1 | JMAGHBGH_03757 and JMAGHBGH_01136 | -
MG2t3_2pp: magnesium (Mg+2) transport in/out via proton antiport (periplasm) | 2 hydron [cytosol] + magnesium(2+) [periplasm] ⇌ 2 hydron [periplasm] + magnesium(2+) [cytosol] | several | - | - | -
ARBTNtpp: aerobactin secretion (to periplasm) | aerobactinate(3-) [cytosol] + hydron [periplasm] → aerobactinate(3-) [periplasm] + hydron [cytosol] | several | - | - | -
FEENTERtex: enterochelin transport (secretion periplasm) | enterobactin [periplasm] + hydron [periplasm] → enterobactin [extracellular space] + hydron [cytosol] | several | - | JMAGHBGH_01444 | -
FEROpp: ferroxidase | 4 iron(2+) + 4 hydron + dioxygen → 4 iron(3+) + 2 H2O | periplasm | 1.16.3.1 | JMAGHBGH_04656 or bfr [b3336] | -
FE3abcpp: iron (III) transport via ABC system (periplasm to cytoplasm) | ATP(4-) [cytosol] + iron(3+) [periplasm] + H2O [cytosol] → ADP(3-) [cytosol] + iron(3+) [cytosol] + hydron [cytosol] + phosphate [cytosol] | several | 3.6.3.30 | - | -
CD2t3pp: cadmium (Cd+2) transport out via proton antiport (periplasm) | cadmium(2+) [cytosol] + hydron [periplasm] → cadmium(2+) [periplasm] + hydron [cytosol] | several | - | JMAGHBGH_00164 or JMAGHBGH_02817 | -
CD2tpp: cadmium (+2) transport in via permease (no H+) | cadmium(2+) [periplasm] → cadmium(2+) [cytosol] | several | - | JMAGHBGH_01437 | -
CD2abcpp: Cadmium (Cd+2) ABC transporter (periplasm) | ATP(4-) [cytosol] + cadmium(2+) [cytosol] + H2O [cytosol] → ADP(3-) [cytosol] + cadmium(2+) [periplasm] + hydron [cytosol] + phosphate [cytosol] | several | 3.6.3.3, 3.6.3.46 | JMAGHBGH_01102 | -
FE2t2pp: iron (II) transport in via proton symport (periplasm) | iron(2+) [periplasm] + hydron [periplasm] → iron(2+) [cytosol] + hydron [cytosol] | several | - | JMAGHBGH_02994 | -
FE2t3pp: iron (Fe+2) transport out via proton antiport (periplasm) | iron(2+) [cytosol] + hydron [periplasm] → iron(2+) [periplasm] + hydron [cytosol] | several | - | JMAGHBGH_00164 | -
FE2abcpp: iron (II) transport via ABC system (periplasm) | ATP(4-) [cytosol] + iron(2+) [periplasm] + H2O [cytosol] → ADP(3-) [cytosol] + iron(2+) [cytosol] + hydron [cytosol] + phosphate [cytosol] | several | - | JMAGHBGH_01034 | -
FE2tpp: iron (+2) transport in via permease (no H+) | iron(2+) [periplasm] → iron(2+) [cytosol] | several | - | JMAGHBGH_01437 | -
NAt3_1p5pp: sodium proton antiporter (H:NA is 1.5) (periplasm) | 3 hydron [periplasm] + 2 sodium(1+) [cytosol] → 3 hydron [cytosol] + 2 sodium(1+) [periplasm] | several | - | JMAGHBGH_04399 | -
CAt6pp: calcium / sodium antiporter (1:1) | calcium(2+) [cytosol] + sodium(1+) [periplasm] ⇌ calcium(2+) [periplasm] + sodium(1+) [cytosol] | several | - | JMAGHBGH_01597 | -
NAt3_2pp: sodium proton antiporter (H:NA is 2) (periplasm) | 2 hydron [periplasm] + sodium(1+) [cytosol] → 2 hydron [cytosol] + sodium(1+) [periplasm] | several | - | JMAGHBGH_00810 | -
NAt3pp: sodium transport out via proton antiport (cytoplasm to periplasm) | hydron [periplasm] + sodium(1+) [cytosol] → hydron [cytosol] + sodium(1+) [periplasm] | several | - | JMAGHBGH_02908 or JMAGHBGH_04364 | -
ZN2t3pp: zinc (Zn+2) transport out via proton antiport (periplasm) | hydron [periplasm] + zinc(2+) [cytosol] → hydron [cytosol] + zinc(2+) [periplasm] | several | - | JMAGHBGH_00164 or JMAGHBGH_02817 | -
ZNabcpp: zinc (Zn+2) transport via ABC system (periplasm) | ATP(4-) [cytosol] + H2O [cytosol] + zinc(2+) [periplasm] → ADP(3-) [cytosol] + hydron [cytosol] + phosphate [cytosol] + zinc(2+) [cytosol] | several | 3.6.3.5 | JMAGHBGH_02075 and JMAGHBGH_02074 and JMAGHBGH_02073 | -
ZN2abcpp: Zinc (Zn+2) ABC transporter, efflux (periplasm) | ATP(4-) [cytosol] + H2O [cytosol] + zinc(2+) [cytosol] → ADP(3-) [cytosol] + hydron [cytosol] + phosphate [cytosol] + zinc(2+) [periplasm] | several | 3.6.3.5 | JMAGHBGH_01102 | -
ZN2tpp: zinc transport in via permease (no H+) | zinc(2+) [periplasm] → zinc(2+) [cytosol] | several | - | JMAGHBGH_01437 | -
Kt3pp: potassium transport out via proton antiport (periplasm) | hydron [periplasm] + potassium(1+) [cytosol] → hydron [cytosol] + potassium(1+) [periplasm] | several | - | JMAGHBGH_00978 or JMAGHBGH_00783 or JMAGHBGH_04364 or JMAGHBGH_02908 | -
Kabcpp: Potassium ABC transporter (periplasm) | ATP(4-) [cytosol] + H2O [cytosol] + potassium(1+) [periplasm] → ADP(3-) [cytosol] + hydron [cytosol] + potassium(1+) [cytosol] + phosphate [cytosol] | several | 3.6.3.10, 3.6.3.12 | JMAGHBGH_02778 and JMAGHBGH_02777 and JMAGHBGH_02776 | -
HG2t3pp: mercury (Hg+2) transport out via proton antiport (periplasm) | hydron [periplasm] + mercury(2+) [cytosol] → hydron [cytosol] + mercury(2+) [periplasm] | several | - | JMAGHBGH_00164 | -
SO4t2pp: sulfate transport in via proton symport (periplasm to cytoplasm) | hydron [periplasm] + sulfate [periplasm] → hydron [cytosol] + sulfate [cytosol] | several | - | JMAGHBGH_03009 | -
CU1Opp: Cuprous Oxidase (Cu+1) | 4 copper(1+) + 4 hydron + dioxygen → 4 copper(2+) + 2 H2O | periplasm | 1.16.3 | JMAGHBGH_04656 | -
CU2tpp: copper transport in via permease (no H+) | copper(2+) [periplasm] → copper(2+) [cytosol] | several | - | JMAGHBGH_01437 | -
CU2abcpp: Copper (Cu+2) ABC transporter (periplasm) | ATP(4-) [cytosol] + copper(2+) [cytosol] + H2O [cytosol] → ADP(3-) [cytosol] + copper(2+) [periplasm] + hydron [cytosol] + phosphate [cytosol] | several | 3.6.3, 3.6.3.4 | JMAGHBGH_01102 | -
COBALT2t3pp: cobalt (Co+2) transport out via proton antiport (periplasm) | cobalt(2+) [cytosol] + hydron [periplasm] → cobalt(2+) [periplasm] + hydron [cytosol] | several | - | JMAGHBGH_02817 or JMAGHBGH_00164 | -
COBALT2tpp: cobalt transport in via permease (no H+) | cobalt(2+) [periplasm] → cobalt(2+) [cytosol] | several | - | JMAGHBGH_01437 or JMAGHBGH_00672 | -
COBALT2abcpp: Cobalt (Co+2) ABC transporter (periplasm) | ATP(4-) [cytosol] + cobalt(2+) [cytosol] + H2O [cytosol] → ADP(3-) [cytosol] + cobalt(2+) [periplasm] + hydron [cytosol] + phosphate [cytosol] | several | - | JMAGHBGH_01102 | -
CA2t3pp: calcium (Ca+2) transport out via proton antiport (periplasm) | calcium(2+) [cytosol] + hydron [periplasm] → calcium(2+) [periplasm] + hydron [cytosol] | several | - | JMAGHBGH_04364 | -
NI2t3pp: nickle (Ni+2) transport out via proton antiport (periplasm) | hydron [periplasm] + nickel(2+) [cytosol] → hydron [cytosol] + nickel(2+) [periplasm] | several | - | JMAGHBGH_00164 or JMAGHBGH_02817 | -
NI2uabcpp: nickel transport via ABC system (uptake, periplasm) | ATP(4-) [cytosol] + H2O [cytosol] + nickel(2+) [periplasm] → ADP(3-) [cytosol] + hydron [cytosol] + nickel(2+) [cytosol] + phosphate [cytosol] | several | 3.6.3.24 | (JMAGHBGH_01113 and JMAGHBGH_01109 and JMAGHBGH_01112 and JMAGHBGH_01110 and JMAGHBGH_01111) or JMAGHBGH_00431 | -
NI2abcpp: Nickle (Ni+2) ABC transporter (periplasm) | ATP(4-) [cytosol] + H2O [cytosol] + nickel(2+) [cytosol] → ADP(3-) [cytosol] + hydron [cytosol] + nickel(2+) [periplasm] + phosphate [cytosol] | several | 3.6.3.24 | JMAGHBGH_01102 | -
NI2tpp: nickel (+2) transport in via permease (no H+) | nickel(2+) [periplasm] → nickel(2+) [cytosol] | several | - | JMAGHBGH_00672 | -
MN2t3pp: manganese (Mn+2) transport out via proton antiport (periplasm) | hydron [periplasm] + manganese(2+) [cytosol] → hydron [cytosol] + manganese(2+) [periplasm] | several | - | JMAGHBGH_00164 or JMAGHBGH_02817 | -
MN2tpp: manganese transport in via permease (no H+) | manganese(2+) [periplasm] → manganese(2+) [cytosol] | several | - | JMAGHBGH_01437 | -
PIt2rpp: phosphate reversible transport via symport (periplasm) | hydron [periplasm] + phosphate [periplasm] → hydron [cytosol] + phosphate [cytosol] | several | - | JMAGHBGH_01127 or JMAGHBGH_01490 | -
NO3t7pp: nitrate transport in via nitrite antiport (periplasm) | nitrite [cytosol] + nitrate [periplasm] → nitrite [periplasm] + nitrate [cytosol] | several | - | JMAGHBGH_04356 or JMAGHBGH_03183 | -
ENTERES: Enterochelin Esterase | enterobactin + 3 H2O → 3 N-(2,3-dihydroxybenzoyl)-L-serinate + 3 hydron | cytosol | 3.1.1 | JMAGHBGH_01179 | -
CU1abcpp: Copper (Cu +1) ABC transporter (periplasm) | ATP(4-) [cytosol] + copper(1+) [cytosol] + H2O [cytosol] → ADP(3-) [cytosol] + copper(1+) [periplasm] + hydron [cytosol] + phosphate [cytosol] | several | 3.6.3.54 | JMAGHBGH_04745 | -
HG2abcpp: Mercury (Hg+2) ABC transporter (periplasm) | ATP(4-) [cytosol] + H2O [cytosol] + mercury(2+) [cytosol] → ADP(3-) [cytosol] + hydron [cytosol] + mercury(2+) [periplasm] + phosphate [cytosol] | several | - | JMAGHBGH_01102 | -
AGt3: silver transport out via proton antiport | silver(1+) [cytosol] + hydron [extracellular space] → silver(1+) [extracellular space] + hydron [cytosol] | several | - | JMAGHBGH_01166 and JMAGHBGH_01168 and JMAGHBGH_01167 and JMAGHBGH_01169 | -
NH4tpp: ammonia reversible transport (periplasm) | ammonium [periplasm] ⇌ ammonium [cytosol] | several | - | JMAGHBGH_04777 | -
PIuabcpp: phosphate transport via ABC system (uptake, periplasm) | ATP(4-) [cytosol] + H2O [cytosol] + phosphate [periplasm] → ADP(3-) [cytosol] + hydron [cytosol] + 2 phosphate [cytosol] | several | 3.6.3.27 | JMAGHBGH_03430 and JMAGHBGH_03432 and JMAGHBGH_03433 and JMAGHBGH_03431 | -
TUNGSabcpp: tungstate transport via ABC system (periplasm) | ATP(4-) [cytosol] + H2O [cytosol] + tungstate [periplasm] → ADP(3-) [cytosol] + hydron [cytosol] + phosphate [cytosol] + tungstate [cytosol] | several | 3.6.3.55 | JMAGHBGH_02829 and JMAGHBGH_02830 and JMAGHBGH_02828 | -
MOBDabcpp: molybdate transport via ABC system (periplasm) | ATP(4-) [cytosol] + H2O [cytosol] + molybdate [periplasm] → ADP(3-) [cytosol] + hydron [cytosol] + molybdate [cytosol] + phosphate [cytosol] | several | 3.6.3.29 | (JMAGHBGH_02829 and JMAGHBGH_02830 and JMAGHBGH_02828) or (JMAGHBGH_03017 and JMAGHBGH_03018 and JMAGHBGH_03019 and JMAGHBGH_00167) or (JMAGHBGH_03020 and JMAGHBGH_03017 and JMAGHBGH_03018 and JMAGHBGH_03019) | -
MG2uabcpp: Magnesium (Mg+2) ABC transporter (ubtake, periplasm) | ATP(4-) [cytosol] + H2O [cytosol] + magnesium(2+) [periplasm] → ADP(3-) [cytosol] + hydron [cytosol] + magnesium(2+) [cytosol] + phosphate [cytosol] | several | 3.6.3.2 | JMAGHBGH_00431 | -
MG2tpp: magnesium (+2) transport in via diffusion | magnesium(2+) [periplasm] → magnesium(2+) [cytosol] | several | - | JMAGHBGH_00672 | -
SELabcpp: selenatenate transport via ABC system (periplasm) | ATP(4-) [cytosol] + H2O [cytosol] + selenate [periplasm] → ADP(3-) [cytosol] + hydron [cytosol] + phosphate [cytosol] + selenate [cytosol] | several | - | (JMAGHBGH_03018 and JMAGHBGH_03017 and JMAGHBGH_03020 and JMAGHBGH_03019) or (JMAGHBGH_03018 and JMAGHBGH_03017 and JMAGHBGH_00167 and JMAGHBGH_03019) | -
SELR: selenate reductase | menaquinol-8 + selenate → H2O + menaquinone-8 + selenite(2-) | cytosol | - | JMAGHBGH_01790 and JMAGHBGH_01791 and JMAGHBGH_01789 and JMAGHBGH_01788 | -
CLtipp: chloride ion transport in via diffusion (periplasm) | chloride [periplasm] → chloride [cytosol] | several | - | JMAGHBGH_01793 | -
PItpp: phosphate export via facillated diffusion (periplasm) | phosphate [cytosol] → phosphate [periplasm] | several | - | JMAGHBGH_03493 | -
AMPNTAT: aminoalkylphosphonate N-acetyltransferase | acetyl-CoA(4-) + (aminomethyl)phosphonate(1-) → (acetamidomethyl)phosphonate(1-) + coenzyme A(4-) | cytosol | - | JMAGHBGH_03596 | -
SLNTabcpp: selenite ABC transporter (periplasm) | ATP(4-) [cytosol] + H2O [cytosol] + selenite(2-) [periplasm] → ADP(3-) [cytosol] + hydron [cytosol] + phosphate [cytosol] + selenite(2-) [cytosol] | several | - | (JMAGHBGH_03018 and JMAGHBGH_03017 and JMAGHBGH_03020 and JMAGHBGH_03019) or (JMAGHBGH_03018 and JMAGHBGH_03017 and JMAGHBGH_00167 and JMAGHBGH_03019) | -
O2tpp: o2 transport via diffusion (periplasm) | dioxygen [periplasm] ⇌ dioxygen [cytosol] | several | - | GAP | -
H2SO: Hydrogen sulfide oxidation | hydrogen sulfide + 2 dioxygen → 2 hydron + sulfate | cytosol | - | - | -
NOtpp: NO transport (diffusion) | nitric oxide [periplasm] ⇌ nitric oxide [cytosol] | several | - | GAP | -
N2Otpp: nitrious oxide transport (diffusion) | dinitrogen oxide [periplasm] ⇌ dinitrogen oxide [cytosol] | several | - | GAP | -
SO2tpp: SO2 transport via diffusion (periplasm) | sulfur dioxide [periplasm] ⇌ sulfur dioxide [cytosol] | several | - | GAP | -